A KEGG organism pathway
Organism: Bifidobacterium actinocoloniiforme (Prokaryotes > Bacteria > Actinomycetota > Bifidobacterium)
Derived from the reference map by orthology, which does not show that the pathway is active here.

[Reaction sequence 1]
1. beta-D-Glucose 6-phosphate <=> D-Glucono-1,5-lactone 6-phosphate. beta-D-Glucose 6-phosphate + NADP+ <=> D-Glucono-1,5-lactone 6-phosphate + NADPH + H+ (R02736, EC 1.1.1.363, 1.1.1.49). Catalysed by glucose-6-phosphate 1-dehydrogenase: AB656_06520. Alternatively: beta-D-Glucose 6-phosphate + NAD+ <=> D-Glucono-1,5-lactone 6-phosphate + NADH + H+ (R10907, EC 1.1.1.363). Catalysed by glucose-6-phosphate 1-dehydrogenase: AB656_06520.
2. D-Glucono-1,5-lactone 6-phosphate <=> 6-Phospho-D-gluconate. D-Glucono-1,5-lactone 6-phosphate + H2O <=> 6-Phospho-D-gluconate (R02035, EC 3.1.1.31). Catalysed by 6-phosphogluconolactonase: AB656_06510.
3. 6-Phospho-D-gluconate <=> D-Ribulose 5-phosphate. 6-Phospho-D-gluconate + NADP+ <=> D-Ribulose 5-phosphate + CO2 + NADPH + H+ (R01528, EC 1.1.1.44). Catalysed by 6-phosphogluconate dehydrogenase: AB656_06460, AB656_06495. Alternatively: 6-Phospho-D-gluconate + NAD+ <=> D-Ribulose 5-phosphate + CO2 + NADH + H+ (R10221, EC 1.1.1.343). Catalysed by 6-phosphogluconate dehydrogenase: AB656_06460, AB656_06495.
4. D-Ribulose 5-phosphate <=> D-Xylulose 5-phosphate (R01529, EC 5.1.3.1). Catalysed by ribulose-phosphate 3-epimerase: AB656_02020.
5. From the product of step 3: D-Ribulose 5-phosphate <=> D-Ribose 5-phosphate. D-Ribose 5-phosphate <=> D-Ribulose 5-phosphate (R01056, EC 5.3.1.6). Catalysed by ribose 5-phosphate isomerase A: AB656_04615.
6. D-Ribose 5-phosphate + D-Xylulose 5-phosphate <=> Sedoheptulose 7-phosphate + D-Glyceraldehyde 3-phosphate. Sedoheptulose 7-phosphate + D-Glyceraldehyde 3-phosphate <=> D-Ribose 5-phosphate + D-Xylulose 5-phosphate (R01641, EC 2.2.1.1). Catalysed by transketolase: AB656_02295.
7. Sedoheptulose 7-phosphate + D-Glyceraldehyde 3-phosphate <=> D-Erythrose 4-phosphate + D-Fructose 6-phosphate (R08575, EC 2.2.1.2). Catalysed by transaldolase: AB656_02300.
8. D-Erythrose 4-phosphate + D-Xylulose 5-phosphate <=> D-Fructose 6-phosphate + D-Glyceraldehyde 3-phosphate. D-Fructose 6-phosphate + D-Glyceraldehyde 3-phosphate <=> D-Erythrose 4-phosphate + D-Xylulose 5-phosphate (R01067, EC 2.2.1.1). Catalysed by transketolase: AB656_02295.
9. D-Fructose 6-phosphate <=> alpha-D-Glucose 6-phosphate. alpha-D-Glucose 6-phosphate <=> D-Fructose 6-phosphate (R13199, EC 5.3.1.9). Catalysed by glucose-6-phosphate isomerase: AB656_07440.
10. alpha-D-Glucose 6-phosphate <=> beta-D-Glucose 6-phosphate (R02739, EC 5.3.1.9). Catalysed by glucose-6-phosphate isomerase: AB656_07440.

[Reaction sequence 2]
1. Acetyl-CoA <=> Acetyl phosphate. Acetyl-CoA + Orthophosphate <=> CoA + Acetyl phosphate (R00230, EC 2.3.1.8). Catalysed by phosphate acetyltransferase: AB656_01630.
2. Acetyl phosphate <=> Acetate. ATP + Acetate <=> ADP + Acetyl phosphate (R00315, EC 2.7.2.1). Catalysed by acetate kinase: AB656_01625.

[Reaction sequence 3 (genes listed for only part of it)]
1. CO2 + D-Ribulose 1,5-bisphosphate <=> 3-Phospho-D-glycerate. Reaction R00024. No gene is listed for this step.
2. 3-Phospho-D-glycerate <=> 3-Phospho-D-glyceroyl phosphate. ATP + 3-Phospho-D-glycerate <=> ADP + 3-Phospho-D-glyceroyl phosphate (R01512, EC 2.7.2.3). Catalysed by phosphoglycerate kinase: pgk (AB656_02315).
3. 3-Phospho-D-glyceroyl phosphate <=> D-Glyceraldehyde 3-phosphate. D-Glyceraldehyde 3-phosphate + Orthophosphate + NAD+ <=> 3-Phospho-D-glyceroyl phosphate + NADH + H+ (R01061, EC 1.2.1.12). Catalysed by glyceraldehyde 3-phosphate dehydrogenase (phosphorylating): AB656_03030.
4. D-Glyceraldehyde 3-phosphate <=> Glycerone phosphate (R01015, EC 5.3.1.1). Catalysed by triosephosphate isomerase (TIM): AB656_02310.
5. D-Glyceraldehyde 3-phosphate + Glycerone phosphate <=> D-Fructose 1,6-bisphosphate. D-Fructose 1,6-bisphosphate <=> Glycerone phosphate + D-Glyceraldehyde 3-phosphate (R01068, EC 4.1.2.13). Catalysed by fructose-bisphosphate aldolase, class II: AB656_05575.
6. D-Fructose 1,6-bisphosphate <=> D-Fructose 6-phosphate. Reaction R00762. No gene is listed for this step.
7. D-Fructose 6-phosphate + D-Glyceraldehyde 3-phosphate <=> D-Erythrose 4-phosphate + D-Xylulose 5-phosphate. Reaction R01067 (AB656_02295), as in step 8 of reaction sequence 1.
8. D-Erythrose 4-phosphate + Glycerone phosphate <=> Sedoheptulose 1,7-bisphosphate. Sedoheptulose 1,7-bisphosphate <=> Glycerone phosphate + D-Erythrose 4-phosphate (R01829, EC 4.1.2.13). Catalysed by fructose-bisphosphate aldolase, class II: AB656_05575.
9. From the product of step 7: D-Erythrose 4-phosphate + D-Fructose 6-phosphate <=> Sedoheptulose 7-phosphate + D-Glyceraldehyde 3-phosphate. Reaction R08575 (AB656_02300), as in step 7 of reaction sequence 1.
10. From the product of step 8: Sedoheptulose 1,7-bisphosphate <=> Sedoheptulose 7-phosphate. Reaction R01845. No gene is listed for this step.
11. Sedoheptulose 7-phosphate + D-Glyceraldehyde 3-phosphate <=> D-Ribose 5-phosphate + D-Xylulose 5-phosphate. Reaction R01641 (AB656_02295), as in step 6 of reaction sequence 1.
12. D-Ribose 5-phosphate <=> D-Ribulose 5-phosphate. Reaction R01056 (AB656_04615), as in step 5 of reaction sequence 1.
13. From the product of step 11: D-Xylulose 5-phosphate <=> D-Ribulose 5-phosphate. Reaction R01529 (AB656_02020), as in step 4 of reaction sequence 1.
14. D-Ribulose 5-phosphate <=> D-Ribulose 1,5-bisphosphate. Reaction R01523. No gene is listed for this step.

[Reaction sequence 4 (genes listed for only part of it)]
1. Ascorbate <=> L-Ascorbate 6-phosphate. Reaction R07671. No gene is listed for this step.
2. L-Ascorbate 6-phosphate <=> 3-Dehydro-L-gulonate 6-phosphate. Reaction R07677. No gene is listed for this step.
3. 3-Dehydro-L-gulonate 6-phosphate <=> L-Xylulose 5-phosphate. 3-Dehydro-L-gulonate 6-phosphate + H+ <=> L-Xylulose 5-phosphate + CO2 (R07125, EC 4.1.1.85). Catalysed by 3-dehydro-L-gulonate-6-phosphate decarboxylase: AB656_05155.
4. L-Xylulose 5-phosphate <=> L-Ribulose 5-phosphate. L-Ribulose 5-phosphate <=> L-Xylulose 5-phosphate (R03244, EC 5.1.3.22). Catalysed by L-ribulose-5-phosphate 3-epimerase: AB656_05150.
5. L-Ribulose 5-phosphate <=> D-Xylulose 5-phosphate (R05850, EC 5.1.3.4). Catalysed by L-ribulose-5-phosphate 4-epimerase: AB656_05135, AB656_07470.

[Further reactions]
  Propanoyl-CoA <=> (S)-Methylmalonyl-CoA. ATP + Propanoyl-CoA + HCO3- <=> ADP + Orthophosphate + (S)-Methylmalonyl-CoA (R01859, EC 6.4.1.3). Catalysed by propionyl-CoA carboxylase beta subunit: AB656_06620.
  Succinate <=> Fumarate. Quinone + Succinate <=> Hydroquinone + Fumarate (R02164, EC 1.3.5.1). Catalysed by succinate dehydrogenase flavoprotein subunit: AB656_01305; succinate dehydrogenase iron-sulfur subunit: AB656_01300.
  Acetaldehyde <=> Acetyl-CoA. Acetaldehyde + CoA + NAD+ <=> Acetyl-CoA + NADH + H+ (R00228, EC 1.2.1.10). Catalysed by acetaldehyde dehydrogenase / alcohol dehydrogenase: AB656_06970.
  Isocitrate <=> cis-Aconitate. Isocitrate <=> cis-Aconitate + H2O (R01900, EC 4.2.1.3). Catalysed by aconitate hydratase A / 2-methylisocitrate dehydratase: AB656_06865.
  cis-Aconitate <=> Citrate. Citrate <=> cis-Aconitate + H2O (R01325, EC 4.2.1.3). Catalysed by aconitate hydratase A / 2-methylisocitrate dehydratase: AB656_06865.
  Glycine <=> L-Serine. 5,10-Methylenetetrahydrofolate + Glycine + H2O <=> Tetrahydrofolate + L-Serine (R00945, EC 2.1.2.1). Catalysed by glycine hydroxymethyltransferase: AB656_02520.
  D-Glycerate <=> 2-Phospho-D-glycerate. D-Glycerate + ATP <=> 2-Phospho-D-glycerate + ADP (R08572, EC 2.7.1.165). Catalysed by glycerate 2-kinase: AB656_00405.
  2-Phospho-D-glycerate <=> Phosphoenolpyruvate. 2-Phospho-D-glycerate <=> Phosphoenolpyruvate + H2O (R00658, EC 4.2.1.11). Catalysed by enolase 1/2/3: eno (AB656_01420).
  (3S)-3-Hydroxyadipyl-CoA <=> 3-Oxoadipyl-CoA. (3S)-3-Hydroxyadipyl-CoA + NAD+ <=> 3-Oxoadipyl-CoA + NADH + H+ (R06941, EC 1.1.1.157). Catalysed by 3-hydroxybutyryl-CoA dehydrogenase: AB656_05470.
  Formate + Tetrahydrofolate <=> 10-Formyltetrahydrofolate. Tetrahydrofolate + Formate + ATP <=> ADP + Orthophosphate + 10-Formyltetrahydrofolate (R00943, EC 6.3.4.3). Catalysed by formate--tetrahydrofolate ligase: AB656_05020.
  10-Formyltetrahydrofolate <=> 5,10-Methenyltetrahydrofolate. 5,10-Methenyltetrahydrofolate + H2O <=> 10-Formyltetrahydrofolate + H+ (R01655, EC 3.5.4.9). Catalysed by methylenetetrahydrofolate dehydrogenase (NADP+) / methenyltetrahydrofolate cyclohydrolase: AB656_01545.
  5,10-Methenyltetrahydrofolate <=> 5,10-Methylenetetrahydrofolate. 5,10-Methylenetetrahydrofolate + NADP+ <=> 5,10-Methenyltetrahydrofolate + NADPH (R01220, EC 1.5.1.5). Catalysed by methylenetetrahydrofolate dehydrogenase (NADP+) / methenyltetrahydrofolate cyclohydrolase: AB656_01545.
  5,10-Methylenetetrahydrofolate <=> 5-Methyltetrahydrofolate. 5-Methyltetrahydrofolate + NAD+ <=> 5,10-Methylenetetrahydrofolate + NADH + H+ (R07168, EC 1.5.1.54). Catalysed by methylenetetrahydrofolate reductase (NADH): AB656_02410.
  2-Dehydro-3-deoxy-D-gluconate <=> 2-Dehydro-3-deoxy-6-phospho-D-gluconate. ATP + 2-Dehydro-3-deoxy-D-gluconate <=> ADP + 2-Dehydro-3-deoxy-6-phospho-D-gluconate (R01541, EC 2.7.1.45). Catalysed by 2-dehydro-3-deoxygluconokinase: AB656_05145.
  3'-Phosphoadenylyl sulfate <=> Sulfite. Thioredoxin + 3'-Phosphoadenylyl sulfate <=> Thioredoxin disulfide + Sulfite + Adenosine 3',5'-bisphosphate (R02021, EC 1.8.4.8). Catalysed by phosphoadenosine phosphosulfate reductase: AB656_04030.
  (Z)-But-2-ene-1,2,3-tricarboxylate <=> (2S,3R)-3-Hydroxybutane-1,2,3-tricarboxylate. (2S,3R)-3-Hydroxybutane-1,2,3-tricarboxylate <=> (Z)-But-2-ene-1,2,3-tricarboxylate + H2O (R04425, EC 4.2.1.99). Catalysed by aconitate hydratase A / 2-methylisocitrate dehydratase: AB656_06865.
  Pyruvate <=> Phosphoenolpyruvate. ATP + Pyruvate <=> ADP + Phosphoenolpyruvate (R00200, EC 2.7.1.40). Catalysed by pyruvate kinase: AB656_01570.
  Pyruvate <=> Acetyl-CoA. Pyruvate + CoA + NAD+ <=> Acetyl-CoA + CO2 + NADH + H+ (R00209, EC 1.2.1.104). Catalysed by dihydrolipoyl dehydrogenase: AB656_03295.
  Pyruvate <=> Acetyl-CoA. Acetyl-CoA + Formate <=> CoA + Pyruvate (R00212, EC 2.3.1.54). Catalysed by formate C-acetyltransferase: AB656_02595.
  (S)-3-Hydroxybutanoyl-CoA <=> Acetoacetyl-CoA. (S)-3-Hydroxybutanoyl-CoA + NADP+ <=> Acetoacetyl-CoA + NADPH + H+ (R01976, EC 1.1.1.157). Catalysed by 3-hydroxybutyryl-CoA dehydrogenase: AB656_05470.
  2-Oxoglutarate <=> Succinyl-CoA. 2-Oxoglutarate + CoA + NAD+ <=> Succinyl-CoA + CO2 + NADH + H+ (R08549, EC 1.2.1.105). Catalysed by dihydrolipoyl dehydrogenase: AB656_03295.
  L-Glutamate <=> L-Glutamyl-tRNA(Glu). tRNA(Glu) + L-Glutamate + ATP <=> L-Glutamyl-tRNA(Glu) + Diphosphate + AMP (R05578, EC 6.1.1.17). Catalysed by glutamyl-tRNA synthetase: AB656_04680.
  D-Fructose 6-phosphate <=> D-Erythrose 4-phosphate. D-Fructose 6-phosphate + Orthophosphate <=> Acetyl phosphate + D-Erythrose 4-phosphate + H2O (R00761, EC 4.1.2.22). Catalysed by xylulose-5-phosphate/fructose-6-phosphate phosphoketolase: AB656_01635.
  D-Ribose 5-phosphate <=> 5-Phospho-alpha-D-ribose 1-diphosphate. ATP + D-Ribose 5-phosphate <=> AMP + 5-Phospho-alpha-D-ribose 1-diphosphate (R01049, EC 2.7.6.1). Catalysed by ribose-phosphate pyrophosphokinase: AB656_02500.
  L-Serine <=> 5,10-Methylenetetrahydromethanopterin. L-Serine + 5,6,7,8-Tetrahydromethanopterin <=> 5,10-Methylenetetrahydromethanopterin + Glycine + H2O (R09099, EC 2.1.2.1). Catalysed by glycine hydroxymethyltransferase: AB656_02520.
  2-Phospho-D-glycerate <=> 3-Phospho-D-glycerate (R01518, EC 5.4.2.11). Catalysed by 2,3-bisphosphoglycerate-dependent phosphoglycerate mutase: gpmA (AB656_02355), AB656_04440.
  alpha-D-Glucose 6-phosphate <=> beta-D-Fructose 6-phosphate (R02740, EC 5.3.1.9). Catalysed by glucose-6-phosphate isomerase: AB656_07440.
  S-(Hydroxymethyl)glutathione <=> S-Formylglutathione. S-(Hydroxymethyl)glutathione + NAD+ <=> S-Formylglutathione + NADH + H+ (R06983, EC 1.1.1.284). Catalysed by S-(hydroxymethyl)glutathione dehydrogenase / alcohol dehydrogenase: AB656_04475.
  Ammonia <=> L-Glutamine. ATP + L-Glutamate + Ammonia <=> ADP + Orthophosphate + L-Glutamine (R00253, EC 6.3.1.2). Catalysed by glutamine synthetase: AB656_00885, AB656_03305.
  D-Glucose 1-phosphate <=> UDP-glucose. UTP + D-Glucose 1-phosphate <=> Diphosphate + UDP-glucose (R00289, EC 2.7.7.9). Catalysed by UTP--glucose-1-phosphate uridylyltransferase: AB656_02080.
  (R)-Lactate <=> Pyruvate. (R)-Lactate + NAD+ <=> Pyruvate + NADH + H+ (R00704, EC 1.1.1.28). Catalysed by D-lactate dehydrogenase: AB656_01680.
  Ethanol <=> Acetaldehyde. Ethanol + NAD+ <=> Acetaldehyde + NADH + H+ (R00754, EC 1.1.1.1). Catalysed by S-(hydroxymethyl)glutathione dehydrogenase / alcohol dehydrogenase: AB656_04475; acetaldehyde dehydrogenase / alcohol dehydrogenase: AB656_06970.
  D-Fructose 1-phosphate <=> Glycerone phosphate. D-Fructose 1-phosphate <=> Glycerone phosphate + D-Glyceraldehyde (R02568, EC 4.1.2.13). Catalysed by fructose-bisphosphate aldolase, class II: AB656_05575.
  alpha-D-Glucose <=> beta-D-Glucose (R01602, EC 5.1.3.3). Catalysed by aldose 1-epimerase: AB656_03045.
  beta-D-Glucose <=> beta-D-Glucose 6-phosphate. Polyphosphate + beta-D-Glucose <=> Polyphosphate + beta-D-Glucose 6-phosphate (R02187, EC 2.7.1.63). Catalysed by polyphosphate glucokinase: AB656_03360.
  alpha-D-Glucose <=> alpha-D-Glucose 6-phosphate. Polyphosphate + alpha-D-Glucose <=> Polyphosphate + alpha-D-Glucose 6-phosphate (R02189, EC 2.7.1.63). Catalysed by polyphosphate glucokinase: AB656_03360.
  D-Glucose 1-phosphate <=> alpha-D-Glucose 6-phosphate (R00959, EC 5.4.2.2). Catalysed by phosphoglucomutase: AB656_04605.
  Butanal <=> Butanoyl-CoA. Butanal + CoA + NAD+ <=> Butanoyl-CoA + NADH + H+ (R01172, EC 1.2.1.10). Catalysed by acetaldehyde dehydrogenase / alcohol dehydrogenase: AB656_06970.
  L-Threonine <=> Glycine. L-Threonine <=> Glycine + Acetaldehyde (R00751, EC 4.1.2.48). Catalysed by threonine aldolase: AB656_03635.
  (S)-Lactate <=> Pyruvate. (S)-Lactate + NAD+ <=> Pyruvate + NADH + H+ (R00703, EC 1.1.1.27). Catalysed by L-lactate dehydrogenase: AB656_00910.
  (S)-Lactate <=> (S)-Malate. (S)-Malate <=> (S)-Lactate + CO2 (R11074, EC 4.1.1.101). Catalysed by malolactic enzyme: AB656_03155.
  N-Succinyl-LL-2,6-diaminoheptanedioate <=> LL-2,6-Diaminoheptanedioate. N-Succinyl-LL-2,6-diaminoheptanedioate + H2O <=> Succinate + LL-2,6-Diaminoheptanedioate (R02734, EC 3.5.1.18). Catalysed by succinyl-diaminopimelate desuccinylase: AB656_00095.
  2-Carboxy-2,5-dihydro-5-oxofuran-2-acetate <=> 2-Oxo-2,3-dihydrofuran-5-acetate. 2-Carboxy-2,5-dihydro-5-oxofuran-2-acetate <=> 2-Oxo-2,3-dihydrofuran-5-acetate + CO2 (R03470, EC 4.1.1.44). Catalysed by 4-carboxymuconolactone decarboxylase: AB656_05110, AB656_05355.
  trans-3-Chloro-2-propene-1-ol <=> trans-3-Chloroallyl aldehyde. trans-3-Chloro-2-propene-1-ol + NAD+ <=> trans-3-Chloroallyl aldehyde + NADH + H+ (R05233, EC 1.1.1.1). Catalysed by S-(hydroxymethyl)glutathione dehydrogenase / alcohol dehydrogenase: AB656_04475; acetaldehyde dehydrogenase / alcohol dehydrogenase: AB656_06970.
  cis-3-Chloro-2-propene-1-ol <=> cis-3-Chloroallyl aldehyde. cis-3-Chloro-2-propene-1-ol + NAD+ <=> cis-3-Chloroallyl aldehyde + NADH + H+ (R05234, EC 1.1.1.1). Catalysed by S-(hydroxymethyl)glutathione dehydrogenase / alcohol dehydrogenase: AB656_04475; acetaldehyde dehydrogenase / alcohol dehydrogenase: AB656_06970.
  1-Hydroxymethylnaphthalene <=> 1-Naphthaldehyde. 1-Hydroxymethylnaphthalene + NAD+ <=> 1-Naphthaldehyde + NADH + H+ (R06917, EC 1.1.1.1). Catalysed by S-(hydroxymethyl)glutathione dehydrogenase / alcohol dehydrogenase: AB656_04475; acetaldehyde dehydrogenase / alcohol dehydrogenase: AB656_06970.
  (2-Naphthyl)methanol <=> 2-Naphthaldehyde. (2-Naphthyl)methanol + NAD+ <=> 2-Naphthaldehyde + NADH + H+ (R06927, EC 1.1.1.1). Catalysed by S-(hydroxymethyl)glutathione dehydrogenase / alcohol dehydrogenase: AB656_04475; acetaldehyde dehydrogenase / alcohol dehydrogenase: AB656_06970.
  L-Fuconate <=> 2-Dehydro-3-deoxy-L-fuconate. L-Fuconate <=> 2-Dehydro-3-deoxy-L-fuconate + H2O (R03688, EC 4.2.1.68). Catalysed by L-fuconate dehydratase: AB656_04245.

This pathway is Microbial metabolism in diverse environments - Bifidobacterium actinocoloniiforme.
KEGG pathway bact01120
Class: Pathway map

[Modules complete in this genome]
  Pentose phosphate pathway (Pentose phosphate cycle) (M00004)
  Pentose phosphate pathway, oxidative phase, glucose-6P => ribulose-5P (M00006)
  Pentose phosphate pathway, non-oxidative phase, fructose-6P => ribose-5P (M00007)
  Phosphate acetyltransferase-acetate kinase pathway, acetyl-CoA => acetate (M00579)
